One subsystem of pair9_20-370REF (csiro/PLUM), a genome-scale metabolic model of Pseudomonas aeruginosa PAO1: 3 reactions.
The model file names no subsystems; reactions are grouped by the subsystem or pathway that their identifiers have in BiGG, VMH, KEGG or MetaCyc, so a group may be only a fragment of its pathway.

1. Palmitoyl ACP delta-9 desaturase
   Palmitoyl-ACP (n-C16:0ACP) + H+ + NADPH + O2 -> Cis-hexadec-9-enoyl-[acyl-carrier protein] (n-C16:1) + 2 H2O + NADP+  (cytosol)

2. Galactolipid galactosyltransferase(20:5(5Z,8Z,11Z,14Z,17Z)/20:5(5Z,8Z,11Z,14Z,17Z))
   1,2-Diacyl-3-O-galactosyl-sn-glycerol(20:5(5Z,8Z,11Z,14Z,17Z)/16:1(9Z)) + 1,2-Diacyl-3-O-galactosyl-sn-glycerol(20:5(5Z,8Z,11Z,14Z,17Z)/20:5(5Z,8Z,11Z,14Z,17Z)) -> 1,2-Diacyl-sn-glycerol(20:5(5Z,8Z,11Z,14Z,17Z)/16:1(9Z)) + Digalactosyl-diacylglycerol(20:5(5Z,8Z,11Z,14Z,17Z)/20:5(5Z,8Z,11Z,14Z,17Z))  (cytosol)

3. Galactolipid galactosyltransferase(14:0/16:0)
   2 1,2-Diacyl-3-O-galactosyl-sn-glycerol(14:0/16:0) -> 1,2-Diacyl-sn-glycerol(14:0/16:0) + Digalactosyl-diacylglycerol(14:0/16:0)  (cytosol)

Subsystem: Galactoglycerolipid metabolism